One subsystem of GCF_001406695.1 (pascalaldo/bigg_models_data), a genome-scale metabolic model of an organism or community that the file does not name: 140 reactions and 80 genes.
The model file names no subsystems; reactions are grouped by the subsystem or pathway that their identifiers have in BiGG, VMH, KEGG or MetaCyc, so a group may be only a fragment of its pathway.

1. 1,2 diacylglycerol transport via flipping (periplasm to cytoplasm, n-C12:0)
   1,2-Diacyl-sn-glycerol (didodecanoyl, n-C12:0) [periplasm] => 1,2-Diacyl-sn-glycerol (didodecanoyl, n-C12:0) [cytosol]

2. 1,2 diacylglycerol transport via flipping (periplasm to cytoplasm, n-C14:0)
   1,2-Diacyl-sn-glycerol (ditetradecanoyl, n-C14:0) [periplasm] => 1,2-Diacyl-sn-glycerol (ditetradecanoyl, n-C14:0) [cytosol]

3. 1,2 diacylglycerol transport via flipping (periplasm to cytoplasm, n-C14:1)
   1,2-Diacyl-sn-glycerol (ditetradec-7-enoyl, n-C14:1) [periplasm] => 1,2-Diacyl-sn-glycerol (ditetradec-7-enoyl, n-C14:1) [cytosol]

4. 1,2 diacylglycerol transport via flipping (periplasm to cytoplasm, n-C16:0)
   1,2-Diacyl-sn-glycerol (dihexadecanoyl, n-C16:0) [periplasm] => 1,2-Diacyl-sn-glycerol (dihexadecanoyl, n-C16:0) [cytosol]

5. 1,2 diacylglycerol transport via flipping (periplasm to cytoplasm, n-C16:1)
   1,2-Diacyl-sn-glycerol (dihexadec-9-enoyl, n-C16:1) [periplasm] => 1,2-Diacyl-sn-glycerol (dihexadec-9-enoyl, n-C16:1) [cytosol]

6. 1,2 diacylglycerol transport via flipping (periplasm to cytoplasm, n-C18:0)
   1,2-Diacyl-sn-glycerol (dioctadecanoyl, n-C18:0) [periplasm] => 1,2-Diacyl-sn-glycerol (dioctadecanoyl, n-C18:0) [cytosol]

7. 1,2 diacylglycerol transport via flipping (periplasm to cytoplasm, n-C18:1)
   1,2-Diacyl-sn-glycerol (dioctadec-11-enoyl, n-C18:1) [periplasm] => 1,2-Diacyl-sn-glycerol (dioctadec-11-enoyl, n-C18:1) [cytosol]

8. (S)-Propane-1,2-diol facilitated transport (periplasm)
   (S)-Propane-1,2-diol [periplasm] <=> (S)-Propane-1,2-diol [cytosol]

9. 1,3-propanediol transporter (facilitated diffusion, periplasm)
   1,3-Propanediol [periplasm] <=> 1,3-Propanediol [cytosol]

10. 2-Acyl-sn-glycero-3-phosphoethanolamine (n-C12:0) transporter via facilitated diffusion (periplasm)
   2-Acyl-sn-glycero-3-phosphoethanolamine (n-C12:0) [periplasm] => 2-Acyl-sn-glycero-3-phosphoethanolamine (n-C12:0) [cytosol]

11. 2-Acyl-sn-glycero-3-phosphoethanolamine (n-C14:1) transporter via facilitated diffusion (periplasm)
   2-Acyl-sn-glycero-3-phosphoethanolamine (n-C14:1) [periplasm] => 2-Acyl-sn-glycero-3-phosphoethanolamine (n-C14:1) [cytosol]

12. 2-Acyl-sn-glycero-3-phosphoglycerol (n-C12:0) transporter via facilitated diffusion (periplasm)
   2-Acyl-sn-glycero-3-phosphoglycerol (n-C12:0) [periplasm] => 2-Acyl-sn-glycero-3-phosphoglycerol (n-C12:0) [cytosol]

13. 2-Acyl-sn-glycero-3-phosphoglycerol (n-C16:0) transporter via facilitated diffusion (periplasm)
   2-Acyl-sn-glycero-3-phosphoglycerol (n-C16:0) [periplasm] => 2-Acyl-sn-glycero-3-phosphoglycerol (n-C16:0) [cytosol]

14. 2-Acyl-sn-glycero-3-phosphoglycerol (n-C18:0) transporter via facilitated diffusion (periplasm)
   2-Acyl-sn-glycero-3-phosphoglycerol (n-C18:0) [periplasm] => 2-Acyl-sn-glycero-3-phosphoglycerol (n-C18:0) [cytosol]

15. Acetaldehyde reversible transport (periplasm)
   Acetaldehyde [periplasm] <=> Acetaldehyde [cytosol]
   Genes: none (spontaneous)

16. N-Acetyl-D-glucosamine transport via PEP:Pyr PTS  (periplasm)
   N-Acetyl-D-glucosamine [periplasm] + Phosphoenolpyruvate [cytosol] => N-Acetyl-D-glucosamine 6-phosphate [cytosol] + Pyruvate [cytosol]
   Genes: CLOINNGCF_001406695_01470

17. Adenine transport via proton symport (reversible) (periplasm)
   Adenine [periplasm] + H+ [periplasm] => Adenine [cytosol] + H+ [cytosol]
   Genes: CLOINNGCF_001406695_08905

18. D-alanyl-D-alanine (DalaDala) transport via ABC system (periplasm)
   D-Alanyl-D-alanine [periplasm] + ATP [cytosol] + H2O [cytosol] => ADP [cytosol] + D-Alanyl-D-alanine [cytosol] + H+ [cytosol] + Phosphate [cytosol]
   Genes: CLOINNGCF_001406695_09420 or CLOINNGCF_001406695_09425 or (CLOINNGCF_001406695_09420 and CLOINNGCF_001406695_09425)

19. Arsenite transporter via sodium antiport (periplasm)
   Arsenite [cytosol] + Sodium [periplasm] => Arsenite [periplasm] + Sodium [cytosol]
   Genes: CLOINNGCF_001406695_02235

20. L-aspartate transport via ABC system (periplasm), EC 3.6.3.21
   L-Aspartate [periplasm] + ATP [cytosol] + H2O [cytosol] => ADP [cytosol] + L-Aspartate [cytosol] + H+ [cytosol] + Phosphate [cytosol]
   Genes: CLOINNGCF_001406695_05635

21. Succinate:aspartate antiporter (periplasm)
   L-Aspartate [periplasm] + Succinate [cytosol] <=> L-Aspartate [cytosol] + Succinate [periplasm]
   Genes: CLOINNGCF_001406695_06135

22. Succinate:fumarate antiporter (periplasm)
   Fumarate [periplasm] + Succinate [cytosol] <=> Fumarate [cytosol] + Succinate [periplasm]
   Genes: CLOINNGCF_001406695_06135

23. Succinate:malate antiporter (periplasm)
   L-Malate [periplasm] + Succinate [cytosol] <=> L-Malate [cytosol] + Succinate [periplasm]
   Genes: CLOINNGCF_001406695_06135

24. Bicarbonate transport via ABC system (periplasm)
   ATP [cytosol] + H2O [cytosol] + Bicarbonate [periplasm] => ADP [cytosol] + H+ [cytosol] + Bicarbonate [cytosol] + Phosphate [cytosol]
   Genes: CLOINNGCF_001406695_12370

25. Biliverdin transport via diffusion  periplasm to cytoplasm
   Biliverdin cytosol [periplasm] <=> Biliverdin cytosol [cytosol]

26. Calcium transport via ABC system (periplasm), EC 3.6.3.8
   ATP [cytosol] + Calcium [periplasm] + H2O [cytosol] => ADP [cytosol] + Calcium [cytosol] + H+ [cytosol] + Phosphate [cytosol]
   Genes: CLOINNGCF_001406695_07425

27. Cellobiose transport via PEPPyr PTS
   Cellobiose [extracellular space] + Phosphoenolpyruvate [cytosol] => 6-Phospho-beta-D-glucosyl-(1,4)-D-glucose [cytosol] + Pyruvate [cytosol]
   Genes: CLOINNGCF_001406695_01460 or (CLOINNGCF_001406695_00180 and CLOINNGCF_001406695_00190) or (CLOINNGCF_001406695_09395 and CLOINNGCF_001406695_14885) or (CLOINNGCF_001406695_01410 and CLOINNGCF_001406695_09395 and CLOINNGCF_001406695_14885) or (CLOINNGCF_001406695_08100 and CLOINNGCF_001406695_08105 and CLOINNGCF_001406695_09395 and CLOINNGCF_001406695_14885) or (CLOINNGCF_001406695_01410 and CLOINNGCF_001406695_08105 and CLOINNGCF_001406695_08110 and CLOINNGCF_001406695_09395 and CLOINNGCF_001406695_14885)

28. L-Cysteinylglycine (Cys-Gly) transport via ABC system (periplasm)
   ATP [cytosol] + Cys Gly [periplasm] + H2O [cytosol] => ADP [cytosol] + Cys Gly [cytosol] + H+ [cytosol] + Phosphate [cytosol]
   Genes: CLOINNGCF_001406695_09420 or CLOINNGCF_001406695_09425 or (CLOINNGCF_001406695_09420 and CLOINNGCF_001406695_09425)

29. Choline transport via ABC system (periplasm)
   ATP [cytosol] + Choline [periplasm] + H2O [cytosol] => ADP [cytosol] + Choline [cytosol] + H+ [cytosol] + Phosphate [cytosol]
   Genes: CLOINNGCF_001406695_19585

30. Chloramphenicol transport via diffusion  periplasm to cytosol
   Chloramphenicol [periplasm] => Chloramphenicol [cytosol]

31. L-carnitine transport via ABC system (periplasm)
   ATP [cytosol] + L-Carnitine [periplasm] + H2O [cytosol] => ADP [cytosol] + L-Carnitine [cytosol] + H+ [cytosol] + Phosphate [cytosol]
   Genes: CLOINNGCF_001406695_19585

32. Copper transport via ABC system (periplasm), EC 3.6.3.4
   ATP [cytosol] + Copper [periplasm] + H2O [cytosol] => ADP [cytosol] + Copper [cytosol] + H+ [cytosol] + Phosphate [cytosol]
   Genes: CLOINNGCF_001406695_01310

33. D-alanine transport via ABC peptide transporter
   D-Alanine [periplasm] + ATP [cytosol] + H2O [cytosol] => ADP [cytosol] + D-Alanine [cytosol] + H+ [cytosol] + Phosphate [cytosol]
   Genes: CLOINNGCF_001406695_17930

34. M-diaminopimelic acid ABC transport (periplasm)
   Meso-2,6-Diaminoheptanedioate [periplasm] + ATP [cytosol] + H2O [cytosol] => Meso-2,6-Diaminoheptanedioate [cytosol] + ADP [cytosol] + H+ [cytosol] + Phosphate [cytosol]

35. Ethanol reversible transport via diffusion (periplasm)
   Ethanol [periplasm] <=> Ethanol [cytosol]
   Genes: none (spontaneous)

36. Formaldehyde transport via diffusion (periplasm)
   Formaldehyde [periplasm] <=> Formaldehyde [cytosol]
   Genes: none (spontaneous)

37. Iron (II) transport via ABC system (GTP) (periplasm)
   Fe2+ [periplasm] + GTP [cytosol] + H2O [cytosol] => Fe2+ [cytosol] + GDP [cytosol] + H+ [cytosol] + Phosphate [cytosol]
   Genes: CLOINNGCF_001406695_07605 or CLOINNGCF_001406695_10130

38. Iron (III) transport via ABC system (GTP) (periplasm)
   Iron (Fe3+) [periplasm] + GTP [cytosol] + H2O [cytosol] => Iron (Fe3+) [cytosol] + GDP [cytosol] + H+ [cytosol] + Phosphate [cytosol]
   Genes: CLOINNGCF_001406695_10130

39. Enterochelin transport (secretion)
   Enterochelin [cytosol] + H+ [periplasm] => Enterochelin [periplasm] + H+ [cytosol]
   Genes: CLOINNGCF_001406695_11775

40. Fructose transport via PEP:Pyr PTS (f6p generating) (periplasm)
   D-Fructose [periplasm] + Phosphoenolpyruvate [cytosol] => D-Fructose 6-phosphate [cytosol] + Pyruvate [cytosol]
   Genes: (CLOINNGCF_001406695_03055 and CLOINNGCF_001406695_12815) or (CLOINNGCF_001406695_12815 and CLOINNGCF_001406695_15065) or (CLOINNGCF_001406695_15065 and CLOINNGCF_001406695_18560)

41. D-fructose transport via PEP:Pyr PTS (periplasm)
   D-Fructose [periplasm] + Phosphoenolpyruvate [cytosol] => D-Fructose 1-phosphate [cytosol] + Pyruvate [cytosol]
   Genes: CLOINNGCF_001406695_17830

42. Fumarate transport via proton symport (3 H) (periplasm)
   Fumarate [periplasm] + 3 H+ [periplasm] => Fumarate [cytosol] + 3 H+ [cytosol]
   Genes: CLOINNGCF_001406695_06135

43. Sn-glycerol-3-phosphoethanolamine transport via ABC system (periplasm)
   ATP [cytosol] + Sn-Glycero-3-phosphoethanolamine [periplasm] + H2O [cytosol] => ADP [cytosol] + Sn-Glycero-3-phosphoethanolamine [cytosol] + H+ [cytosol] + Phosphate [cytosol]
   Genes: CLOINNGCF_001406695_01715 or (CLOINNGCF_001406695_01605 and CLOINNGCF_001406695_01715)

44. Sn-glycerol-3-phosphoglycerol transport via ABC system (periplasm)
   ATP [cytosol] + Glycerophosphoglycerol [periplasm] + H2O [cytosol] => ADP [cytosol] + Glycerophosphoglycerol [cytosol] + H+ [cytosol] + Phosphate [cytosol]
   Genes: CLOINNGCF_001406695_01715 or (CLOINNGCF_001406695_01605 and CLOINNGCF_001406695_01715)

45. L-galactonate transport via proton symport (periplasm)
   L-Galactonate [periplasm] + H+ [periplasm] => L-Galactonate [cytosol] + H+ [cytosol]

46. D-galactose transport via ABC system (periplasm), EC 3.6.3.17
   ATP [cytosol] + D-Galactose [periplasm] + H2O [cytosol] => ADP [cytosol] + D-Galactose [cytosol] + H+ [cytosol] + Phosphate [cytosol]
   Genes: CLOINNGCF_001406695_10960 or CLOINNGCF_001406695_10965 or (CLOINNGCF_001406695_10960 and CLOINNGCF_001406695_10965) or (CLOINNGCF_001406695_10960 and CLOINNGCF_001406695_16980)

47. D-glucuronate transport via proton symport, reversible (periplasm)
   D-Glucuronate [periplasm] + H+ [periplasm] => D-Glucuronate [cytosol] + H+ [cytosol]
   Genes: CLOINNGCF_001406695_10430

48. D-glucose transport via ABC system (periplasm), EC 3.6.3.17
   ATP [cytosol] + D-Glucose [periplasm] + H2O [cytosol] => ADP [cytosol] + D-Glucose [cytosol] + H+ [cytosol] + Phosphate [cytosol]
   Genes: CLOINNGCF_001406695_10960 or CLOINNGCF_001406695_10965 or CLOINNGCF_001406695_17375 or (CLOINNGCF_001406695_10960 and CLOINNGCF_001406695_10965) or (CLOINNGCF_001406695_10960 and CLOINNGCF_001406695_16980)

49. D-glucose transport via PEP:Pyr PTS (periplasm)
   D-Glucose [periplasm] + Phosphoenolpyruvate [cytosol] => D-Glucose 6-phosphate [cytosol] + Pyruvate [cytosol]
   Genes: CLOINNGCF_001406695_01470 or (CLOINNGCF_001406695_03055 and CLOINNGCF_001406695_12815) or (CLOINNGCF_001406695_12815 and CLOINNGCF_001406695_15065) or (CLOINNGCF_001406695_15065 and CLOINNGCF_001406695_18560)

50. L-glutamine transport via ABC system (periplasm), EC 3.6.3.21
   ATP [cytosol] + L-Glutamine [periplasm] + H2O [cytosol] => ADP [cytosol] + L-Glutamine [cytosol] + H+ [cytosol] + Phosphate [cytosol]
   Genes: CLOINNGCF_001406695_06165 or CLOINNGCF_001406695_06285 or CLOINNGCF_001406695_20085

51. 4-aminobutyrate/glutamate antiport (periplasm)
   4-Aminobutanoate [cytosol] + L-Glutamate [periplasm] <=> 4-Aminobutanoate [periplasm] + L-Glutamate [cytosol]

52. L-glutamate transport via ABC system (periplasm), EC 3.6.3.21
   ATP [cytosol] + L-Glutamate [periplasm] + H2O [cytosol] => ADP [cytosol] + L-Glutamate [cytosol] + H+ [cytosol] + Phosphate [cytosol]
   Genes: CLOINNGCF_001406695_05635

53. Glycine betaine transport via ABC system (periplasm)
   ATP [cytosol] + Glycine betaine [periplasm] + H2O [cytosol] => ADP [cytosol] + Glycine betaine [cytosol] + H+ [cytosol] + Phosphate [cytosol]
   Genes: CLOINNGCF_001406695_17745 or CLOINNGCF_001406695_19585

54. Sn-Glycerol 3-phosphate transport via ABC system (periplasm), EC 3.6.3.20
   ATP [cytosol] + Glycerol 3-phosphate [periplasm] + H2O [cytosol] => ADP [cytosol] + Glycerol 3-phosphate [cytosol] + H+ [cytosol] + Phosphate [cytosol]
   Genes: CLOINNGCF_001406695_01715 or (CLOINNGCF_001406695_01605 and CLOINNGCF_001406695_01715)

55. Glycerol transport via channel (periplasm)
   Glycerol [cytosol] <=> Glycerol [periplasm]
   Genes: none (spontaneous)

56. Guanine transport in via proton symport (periplasm)
   Guanine [periplasm] + H+ [periplasm] => Guanine [cytosol] + H+ [cytosol]
   Genes: CLOINNGCF_001406695_05885

57. Guanine transport via diffusion (periplasm)
   Guanine [periplasm] <=> Guanine [cytosol]

58. H2O transport via diffusion (periplasm)
   H2O [periplasm] <=> H2O [cytosol]
   Genes: none (spontaneous)

59. H+/K+ gastric/non-gastric P-ATPase and ABC ATPase (periplasm), EC 3.6.3.10, 3.6.3.12
   ATP [cytosol] + H2O [cytosol] + Potassium [periplasm] => ADP [cytosol] + H+ [periplasm] + Potassium [cytosol] + Phosphate [cytosol]
   Genes: CLOINNGCF_001406695_07025 and CLOINNGCF_001406695_07030

60. Hypoxanthine transport in via proton symport (periplasm)
   H+ [periplasm] + Hypoxanthine [periplasm] => H+ [cytosol] + Hypoxanthine [cytosol]
   Genes: CLOINNGCF_001406695_05885

61. Hypoxanthine transport (periplasm)
   Hypoxanthine [periplasm] <=> Hypoxanthine [cytosol]

62. L-isoleucine transport via ABC system (periplasm)
   ATP [cytosol] + H2O [cytosol] + L-Isoleucine [periplasm] => ADP [cytosol] + H+ [cytosol] + L-Isoleucine [cytosol] + Phosphate [cytosol]
   Genes: CLOINNGCF_001406695_17930 or CLOINNGCF_001406695_17935 or (CLOINNGCF_001406695_17930 and CLOINNGCF_001406695_17935) or (CLOINNGCF_001406695_17935 and CLOINNGCF_001406695_17945) or (CLOINNGCF_001406695_17930 and CLOINNGCF_001406695_17935 and CLOINNGCF_001406695_17945)

63. Lactose transport via proton aniport (periplasm)
   H+ [periplasm] + Lactose [cytosol] => H+ [cytosol] + Lactose [periplasm]

64. L-leucine transport via ABC system (periplasm)
   ATP [cytosol] + H2O [cytosol] + L-Leucine [periplasm] => ADP [cytosol] + H+ [cytosol] + L-Leucine [cytosol] + Phosphate [cytosol]
   Genes: CLOINNGCF_001406695_17930 or CLOINNGCF_001406695_17935 or (CLOINNGCF_001406695_17930 and CLOINNGCF_001406695_17935) or (CLOINNGCF_001406695_17935 and CLOINNGCF_001406695_17945) or (CLOINNGCF_001406695_17930 and CLOINNGCF_001406695_17935 and CLOINNGCF_001406695_17945)

65. Maltohexaose transport via ABC system (periplasm)
   ATP [cytosol] + H2O [cytosol] + Maltohexaose [periplasm] => ADP [cytosol] + H+ [cytosol] + Maltohexaose [cytosol] + Phosphate [cytosol]
   Genes: CLOINNGCF_001406695_01605 or (CLOINNGCF_001406695_01605 and CLOINNGCF_001406695_02000)

66. Maltose transport via ABC system (periplasm), EC 3.6.3.19
   ATP [cytosol] + H2O [cytosol] + Maltose [periplasm] => ADP [cytosol] + H+ [cytosol] + Maltose [cytosol] + Phosphate [cytosol]
   Genes: CLOINNGCF_001406695_01605 or (CLOINNGCF_001406695_01605 and CLOINNGCF_001406695_02000)

67. Maltose transport via PEP:Pyr PTS (periplasm)
   Maltose [periplasm] + Phosphoenolpyruvate [cytosol] => Maltose 6'-phosphate [cytosol] + Pyruvate [cytosol]
   Genes: CLOINNGCF_001406695_01470

68. 2-O-alpha-mannosyl-D-glycerate transport via PEP:Pyr PTS (periplasm)
   2(alpha-D-Mannosyl)-D-glycerate [periplasm] + Phosphoenolpyruvate [cytosol] => 2(alpha-D-Mannosyl-6-phosphate)-D-glycerate [cytosol] + Pyruvate [cytosol]
   Genes: CLOINNGCF_001406695_17840

69. D-mannose transport via PEP:Pyr PTS (periplasm)
   D-Mannose [periplasm] + Phosphoenolpyruvate [cytosol] => D-Mannose 6-phosphate [cytosol] + Pyruvate [cytosol]
   Genes: (CLOINNGCF_001406695_03055 and CLOINNGCF_001406695_12815) or (CLOINNGCF_001406695_12815 and CLOINNGCF_001406695_15065) or (CLOINNGCF_001406695_15065 and CLOINNGCF_001406695_18560)

70. L-methionine transport via ABC system (periplasm)
   ATP [cytosol] + H2O [cytosol] + L-Methionine [periplasm] => ADP [cytosol] + H+ [cytosol] + L-Methionine [cytosol] + Phosphate [cytosol]
   Genes: CLOINNGCF_001406695_06575 or (CLOINNGCF_001406695_06565 and CLOINNGCF_001406695_06575) or (CLOINNGCF_001406695_06570 and CLOINNGCF_001406695_14940)

71. Magnesium transport in via proton symport (periplasm)
   H+ [periplasm] + Magnesium [periplasm] => H+ [cytosol] + Magnesium [cytosol]
   Genes: CLOINNGCF_001406695_06965

72. Manganese transport in via permease (no H+)
   Manganese [cytosol] => Manganese [periplasm]
   Genes: CLOINNGCF_001406695_03625

73. Mannitol transport via PEP:Pyr PTS (periplasm)
   D-Mannitol [periplasm] + Phosphoenolpyruvate [cytosol] => D-Mannitol 1-phosphate [cytosol] + Pyruvate [cytosol]
   Genes: CLOINNGCF_001406695_01345 or (CLOINNGCF_001406695_03535 and CLOINNGCF_001406695_03545) or (CLOINNGCF_001406695_13950 and CLOINNGCF_001406695_13975)

74. Nitrogen exchange, diffusion (periplasm)
   Nitrogen [periplasm] <=> Nitrogen [cytosol]

75. Nickel transport out via antiport (periplasm)
   H+ [periplasm] + Potassium [periplasm] + Nickel [cytosol] => H+ [cytosol] + Potassium [cytosol] + Nickel [periplasm]

76. NMN permease (periplasm)
   NMN [periplasm] => NMN [cytosol]
   Genes: CLOINNGCF_001406695_00355

77. Nitrate transport via ABC system (periplasm), EC 3.6.3.26
   ATP [cytosol] + H2O [cytosol] + Nitrate [periplasm] => ADP [cytosol] + H+ [cytosol] + Nitrate [cytosol] + Phosphate [cytosol]
   Genes: CLOINNGCF_001406695_12370 or (CLOINNGCF_001406695_05755 and CLOINNGCF_001406695_12370)

78. Phosphatidate transport via ABC system (n-C12:0, periplasm)
   ATP [cytosol] + H2O [cytosol] + 1,2-didodecanoyl-sn-glycerol 3-phosphate [cytosol] => ADP [cytosol] + H+ [cytosol] + 1,2-didodecanoyl-sn-glycerol 3-phosphate [periplasm] + Phosphate [cytosol]
   Genes: CLOINNGCF_001406695_08600 or CLOINNGCF_001406695_11230 or CLOINNGCF_001406695_14545

79. Phosphatidate transport via ABC system (n-C14:0, periplasm)
   ATP [cytosol] + H2O [cytosol] + 1,2-ditetradecanoyl-sn-glycerol 3-phosphate [cytosol] => ADP [cytosol] + H+ [cytosol] + 1,2-ditetradecanoyl-sn-glycerol 3-phosphate [periplasm] + Phosphate [cytosol]
   Genes: CLOINNGCF_001406695_11230 or CLOINNGCF_001406695_14545

80. Phosphatidate transport via ABC system (n-C14:1, periplasm)
   ATP [cytosol] + H2O [cytosol] + 1,2-ditetradec-7-enoyl-sn-glycerol 3-phosphate [cytosol] => ADP [cytosol] + H+ [cytosol] + 1,2-ditetradec-7-enoyl-sn-glycerol 3-phosphate [periplasm] + Phosphate [cytosol]
   Genes: CLOINNGCF_001406695_11230 or CLOINNGCF_001406695_14545

81. Phosphatidate transport via ABC system (n-C16:0, periplasm)
   ATP [cytosol] + H2O [cytosol] + 1,2-dihexadecanoyl-sn-glycerol 3-phosphate [cytosol] => ADP [cytosol] + H+ [cytosol] + 1,2-dihexadecanoyl-sn-glycerol 3-phosphate [periplasm] + Phosphate [cytosol]
   Genes: CLOINNGCF_001406695_08600 or CLOINNGCF_001406695_11230 or CLOINNGCF_001406695_14545

82. Phosphatidate transport via ABC system (n-C16:1, periplasm)
   ATP [cytosol] + H2O [cytosol] + 1,2-dihexadec-9-enoyl-sn-glycerol 3-phosphate [cytosol] => ADP [cytosol] + H+ [cytosol] + 1,2-dihexadec-9-enoyl-sn-glycerol 3-phosphate [periplasm] + Phosphate [cytosol]
   Genes: CLOINNGCF_001406695_08600 or CLOINNGCF_001406695_11230 or CLOINNGCF_001406695_14545

83. Phosphatidate transport via ABC system (n-C18:0, periplasm)
   ATP [cytosol] + H2O [cytosol] + 1,2-dioctadecanoyl-sn-glycerol 3-phosphate [cytosol] => ADP [cytosol] + H+ [cytosol] + 1,2-dioctadecanoyl-sn-glycerol 3-phosphate [periplasm] + Phosphate [cytosol]
   Genes: CLOINNGCF_001406695_08600 or CLOINNGCF_001406695_11230 or CLOINNGCF_001406695_14545

84. Phosphatidate transport via ABC system (n-C18:1, periplasm)
   ATP [cytosol] + H2O [cytosol] + 1,2-dioctadec-11-enoyl-sn-glycerol 3-phosphate [cytosol] => ADP [cytosol] + H+ [cytosol] + 1,2-dioctadec-11-enoyl-sn-glycerol 3-phosphate [periplasm] + Phosphate [cytosol]
   Genes: CLOINNGCF_001406695_08600 or CLOINNGCF_001406695_11230 or CLOINNGCF_001406695_14545

85. Phosphatidylethanolamine transport via ABC system (n-C12:0, periplasm)
   ATP [cytosol] + H2O [cytosol] + Phosphatidylethanolamine (didodecanoyl, n-C12:0) [cytosol] => ADP [cytosol] + H+ [cytosol] + Phosphatidylethanolamine (didodecanoyl, n-C12:0) [periplasm] + Phosphate [cytosol]
   Genes: CLOINNGCF_001406695_08600 or CLOINNGCF_001406695_11230 or CLOINNGCF_001406695_14545

86. Phosphatidylethanolamine transport via ABC system (n-C14:1, periplasm)
   ATP [cytosol] + H2O [cytosol] + Phosphatidylethanolamine (ditetradec-7-enoyl, n-C14:1) [cytosol] => ADP [cytosol] + H+ [cytosol] + Phosphatidylethanolamine (ditetradec-7-enoyl, n-C14:1) [periplasm] + Phosphate [cytosol]
   Genes: CLOINNGCF_001406695_08600 or CLOINNGCF_001406695_11230 or CLOINNGCF_001406695_14545

87. Phosphatidylethanolamine transport via ABC system (n-C16:1, periplasm)
   ATP [cytosol] + H2O [cytosol] + Phosphatidylethanolamine (dihexadec-9enoyl, n-C16:1) [cytosol] => ADP [cytosol] + H+ [cytosol] + Phosphatidylethanolamine (dihexadec-9enoyl, n-C16:1) [periplasm] + Phosphate [cytosol]
   Genes: CLOINNGCF_001406695_08600 or CLOINNGCF_001406695_11230 or CLOINNGCF_001406695_14545

88. Phosphatidylglycerol transport via ABC system (n-C12:0, periplasm)
   ATP [cytosol] + H2O [cytosol] + Phosphatidylglycerol (didodecanoyl, n-C12:0) [cytosol] => ADP [cytosol] + H+ [cytosol] + Phosphatidylglycerol (didodecanoyl, n-C12:0) [periplasm] + Phosphate [cytosol]
   Genes: CLOINNGCF_001406695_08600 or CLOINNGCF_001406695_11230 or CLOINNGCF_001406695_14545

89. Phosphatidylglycerol transport via ABC system (n-C14:0, periplasm)
   ATP [cytosol] + H2O [cytosol] + Phosphatidylglycerol (ditetradecanoyl, n-C14:0) [cytosol] => ADP [cytosol] + H+ [cytosol] + Phosphatidylglycerol (ditetradecanoyl, n-C14:0) [periplasm] + Phosphate [cytosol]
   Genes: CLOINNGCF_001406695_08600 or CLOINNGCF_001406695_11230 or CLOINNGCF_001406695_14545

90. Phosphatidylglycerol transport via ABC system (n-C14:1, periplasm)
   ATP [cytosol] + H2O [cytosol] + Phosphatidylglycerol (ditetradec-7-enoyl, n-C14:1) [cytosol] => ADP [cytosol] + H+ [cytosol] + Phosphatidylglycerol (ditetradec-7-enoyl, n-C14:1) [periplasm] + Phosphate [cytosol]
   Genes: CLOINNGCF_001406695_08600 or CLOINNGCF_001406695_11230 or CLOINNGCF_001406695_14545

91. Phosphatidylglycerol transport via ABC system (n-C16:0, periplasm)
   ATP [cytosol] + H2O [cytosol] + Phosphatidylglycerol (dihexadecanoyl, n-C16:0) [cytosol] => ADP [cytosol] + H+ [cytosol] + Phosphatidylglycerol (dihexadecanoyl, n-C16:0) [periplasm] + Phosphate [cytosol]
   Genes: CLOINNGCF_001406695_08600 or CLOINNGCF_001406695_11230 or CLOINNGCF_001406695_14545

92. Phosphatidylglycerol transport via ABC system (n-C16:1, periplasm)
   ATP [cytosol] + H2O [cytosol] + Phosphatidylglycerol (dihexadec-9-enoyl, n-C16:1) [cytosol] => ADP [cytosol] + H+ [cytosol] + Phosphatidylglycerol (dihexadec-9-enoyl, n-C16:1) [periplasm] + Phosphate [cytosol]
   Genes: CLOINNGCF_001406695_08600 or CLOINNGCF_001406695_11230 or CLOINNGCF_001406695_14545

93. Phosphatidylglycerol transport via ABC system (n-C18:0, periplasm)
   ATP [cytosol] + H2O [cytosol] + Phosphatidylglycerol (dioctadecanoyl, n-C18:0) [cytosol] => ADP [cytosol] + H+ [cytosol] + Phosphatidylglycerol (dioctadecanoyl, n-C18:0) [periplasm] + Phosphate [cytosol]
   Genes: CLOINNGCF_001406695_08600 or CLOINNGCF_001406695_11230 or CLOINNGCF_001406695_14545

94. Phosphatidylglycerol transport via ABC system (n-C18:1, periplasm)
   ATP [cytosol] + H2O [cytosol] + Phosphatidylglycerol (dioctadec-11-enoyl, n-C18:1) [cytosol] => ADP [cytosol] + H+ [cytosol] + Phosphatidylglycerol (dioctadec-11-enoyl, n-C18:1) [periplasm] + Phosphate [cytosol]
   Genes: CLOINNGCF_001406695_08600 or CLOINNGCF_001406695_11230 or CLOINNGCF_001406695_14545

95. Phosphatidylglycerophosphate transport via ABC system (n-C12:0, periplasm)
   ATP [cytosol] + H2O [cytosol] + Phosphatidylglycerophosphate (didodecanoyl, n-C12:0) [cytosol] => ADP [cytosol] + H+ [cytosol] + Phosphatidylglycerophosphate (didodecanoyl, n-C12:0) [periplasm] + Phosphate [cytosol]
   Genes: CLOINNGCF_001406695_08600 or CLOINNGCF_001406695_11230 or CLOINNGCF_001406695_14545

96. Phosphatidylglycerophosphate transport via ABC system (n-C14:0, periplasm)
   ATP [cytosol] + H2O [cytosol] + Phosphatidylglycerophosphate (ditetradecanoyl, n-C14:0) [cytosol] => ADP [cytosol] + H+ [cytosol] + Phosphatidylglycerophosphate (ditetradecanoyl, n-C14:0) [periplasm] + Phosphate [cytosol]
   Genes: CLOINNGCF_001406695_08600 or CLOINNGCF_001406695_11230 or CLOINNGCF_001406695_14545

97. Phosphatidylglycerophosphate transport via ABC system (n-C14:1, periplasm)
   ATP [cytosol] + H2O [cytosol] + Phosphatidylglycerophosphate (ditetradec-7-enoyl, n-C14:1) [cytosol] => ADP [cytosol] + H+ [cytosol] + Phosphatidylglycerophosphate (ditetradec-7-enoyl, n-C14:1) [periplasm] + Phosphate [cytosol]
   Genes: CLOINNGCF_001406695_08600 or CLOINNGCF_001406695_11230 or CLOINNGCF_001406695_14545

98. Phosphatidylglycerophosphate transport via ABC system (n-C16:0, periplasm)
   ATP [cytosol] + H2O [cytosol] + Phosphatidylglycerophosphate (dihexadecanoyl, n-C16:0) [cytosol] => ADP [cytosol] + H+ [cytosol] + Phosphatidylglycerophosphate (dihexadecanoyl, n-C16:0) [periplasm] + Phosphate [cytosol]
   Genes: CLOINNGCF_001406695_08600 or CLOINNGCF_001406695_11230 or CLOINNGCF_001406695_14545

99. Phosphatidylglycerophosphate transport via ABC system (n-C16:1, periplasm)
   ATP [cytosol] + H2O [cytosol] + Phosphatidylglycerophosphate (dihexadec-9-enoyl, n-C16:1) [cytosol] => ADP [cytosol] + H+ [cytosol] + Phosphatidylglycerophosphate (dihexadec-9-enoyl, n-C16:1) [periplasm] + Phosphate [cytosol]
   Genes: CLOINNGCF_001406695_08600 or CLOINNGCF_001406695_11230 or CLOINNGCF_001406695_14545

100. Phosphatidylglycerophosphate transport via ABC system (n-C18:0, periplasm)
   ATP [cytosol] + H2O [cytosol] + Phosphatidylglycerophosphate (dioctadecanoyl, n-C18:0) [cytosol] => ADP [cytosol] + H+ [cytosol] + Phosphatidylglycerophosphate (dioctadecanoyl, n-C18:0) [periplasm] + Phosphate [cytosol]
   Genes: CLOINNGCF_001406695_08600 or CLOINNGCF_001406695_11230 or CLOINNGCF_001406695_14545

101. Phosphatidylglycerophosphate transport via ABC system (n-C18:1, periplasm)
   ATP [cytosol] + H2O [cytosol] + Phosphatidylglycerophosphate (dioctadec-11-enoyl, n-C18:1) [cytosol] => ADP [cytosol] + H+ [cytosol] + Phosphatidylglycerophosphate (dioctadec-11-enoyl, n-C18:1) [periplasm] + Phosphate [cytosol]
   Genes: CLOINNGCF_001406695_08600 or CLOINNGCF_001406695_11230 or CLOINNGCF_001406695_14545

102. Propanol transport in via proton symport (periplasm)
   H+ [periplasm] + 1-Propanol [periplasm] => H+ [cytosol] + 1-Propanol [cytosol]

103. Pyrrolo quinoline quinone transport inner membrane
   Reduced pyrroloquinoline-quinone [cytosol] <=> Reduced pyrroloquinoline-quinone [periplasm]

104. Pyrrolo quinoline quinone transport inner membrane
   Pyrroloquinoline-quinone [cytosol] <=> Pyrroloquinoline-quinone [periplasm]

105. L-Prolinylglycine (Pro-Gly) transport via ABC system (periplasm)
   ATP [cytosol] + H2O [cytosol] + L-Prolinylglycine [periplasm] => ADP [cytosol] + H+ [cytosol] + Phosphate [cytosol] + L-Prolinylglycine [cytosol]
   Genes: CLOINNGCF_001406695_09420 or CLOINNGCF_001406695_09425 or (CLOINNGCF_001406695_09420 and CLOINNGCF_001406695_09425)

106. L-proline transport via ABC system (periplasm)
   ATP [cytosol] + H2O [cytosol] + L-Proline [periplasm] => ADP [cytosol] + H+ [cytosol] + Phosphate [cytosol] + L-Proline [cytosol]
   Genes: CLOINNGCF_001406695_19585

107. Putrescine transport via ABC system (periplasm), EC 3.6.3.31
   ATP [cytosol] + H2O [cytosol] + Putrescine [periplasm] => ADP [cytosol] + H+ [cytosol] + Phosphate [cytosol] + Putrescine [cytosol]
   Genes: CLOINNGCF_001406695_17375

108. R 3 Hydroxy acid transport diffusion C101   periplasm
   3 Hydroxy 4Z decenic acid [periplasm] <=> 3 Hydroxy 4Z decenic acid [cytosol]

109. D-ribose transport via ABC system (periplasm), EC 3.6.3.17
   ATP [cytosol] + H2O [cytosol] + D-Ribose [periplasm] => ADP [cytosol] + H+ [cytosol] + Phosphate [cytosol] + D-Ribose [cytosol]
   Genes: CLOINNGCF_001406695_06140 or CLOINNGCF_001406695_10960 or CLOINNGCF_001406695_10965 or CLOINNGCF_001406695_14230 or (CLOINNGCF_001406695_06140 and CLOINNGCF_001406695_18690)

110. Sulfite transport via ABC system (periplasm)
   ATP [cytosol] + H2O [cytosol] + Sulfite [periplasm] => ADP [cytosol] + H+ [cytosol] + Phosphate [cytosol] + Sulfite [cytosol]
   Genes: CLOINNGCF_001406695_03510 or CLOINNGCF_001406695_13090

111. Spermidine transport via ABC system (periplasm), EC 3.6.3.31
   ATP [cytosol] + H2O [cytosol] + Spermidine [periplasm] => ADP [cytosol] + H+ [cytosol] + Phosphate [cytosol] + Spermidine [cytosol]
   Genes: CLOINNGCF_001406695_17375

112. Sucrose transport via PEP:Pyr  (periplasm)
   Phosphoenolpyruvate [cytosol] + Sucrose [periplasm] => Pyruvate [cytosol] + Sucrose 6-phosphate [cytosol]
   Genes: CLOINNGCF_001406695_01470

113. Thiamine transport via ABC system (periplasm)
   ATP [cytosol] + H2O [cytosol] + Thiamin [periplasm] => ADP [cytosol] + H+ [cytosol] + Phosphate [cytosol] + Thiamin [cytosol]
   Genes: CLOINNGCF_001406695_13670

114. L-threonine transport via ABC system (periplasm)
   ATP [cytosol] + H2O [cytosol] + L-Threonine [periplasm] => ADP [cytosol] + H+ [cytosol] + Phosphate [cytosol] + L-Threonine [cytosol]
   Genes: CLOINNGCF_001406695_17935 or (CLOINNGCF_001406695_17930 and CLOINNGCF_001406695_17935) or (CLOINNGCF_001406695_17935 and CLOINNGCF_001406695_17945) or (CLOINNGCF_001406695_17930 and CLOINNGCF_001406695_17935 and CLOINNGCF_001406695_17945)

115. Trinitrotoluene transport via diffusion  periplasm to cytosol  irreversible
   2 4 6 Trinitrotoluene [periplasm] => 2 4 6 Trinitrotoluene [cytosol]

116. Trehalose transport via PEP:Pyr PTS (periplasm), EC 2.7.1.69
   Phosphoenolpyruvate [cytosol] + Trehalose [periplasm] => Pyruvate [cytosol] + Alpha,alpha'-Trehalose 6-phosphate [cytosol]
   Genes: CLOINNGCF_001406695_01470 or (CLOINNGCF_001406695_01470 and CLOINNGCF_001406695_14160)

117. Urea transport via facilitate diffusion (periplasm)
   Urea [periplasm] <=> Urea [cytosol]

118. D-xylose transport via ABC system (periplasm)
   ATP [cytosol] + H2O [cytosol] + D-Xylose [periplasm] => ADP [cytosol] + H+ [cytosol] + Phosphate [cytosol] + D-Xylose [cytosol]
   Genes: CLOINNGCF_001406695_10965

119. Autoinducer-2 ABC transporter
   ATP [cytosol] + H2O [cytosol] + (2R,4S)-2-methyl-2,3,3,4-tetrahydroxytetrahydrofuran [periplasm] => ADP [cytosol] + H+ [cytosol] + (2R,4S)-2-methyl-2,3,3,4-tetrahydroxytetrahydrofuran [cytosol] + Phosphate [cytosol]

120. Quorum signal AI-2 exporter
   (2R,4S)-2-methyl-2,3,3,4-tetrahydroxytetrahydrofuran [cytosol] => (2R,4S)-2-methyl-2,3,3,4-tetrahydroxytetrahydrofuran [periplasm]
   Genes: CLOINNGCF_001406695_15940

121. L-alanine transport via ABC system (periplasm)
   L-Alanine [periplasm] + ATP [cytosol] + H2O [cytosol] => ADP [cytosol] + L-Alanine [cytosol] + H+ [cytosol] + Phosphate [cytosol]
   Genes: CLOINNGCF_001406695_17935 or (CLOINNGCF_001406695_17930 and CLOINNGCF_001406695_17935) or (CLOINNGCF_001406695_17935 and CLOINNGCF_001406695_17945) or (CLOINNGCF_001406695_17930 and CLOINNGCF_001406695_17935 and CLOINNGCF_001406695_17945)

122. L-alanine export via facilited diffusion
   L-Alanine [cytosol] => L-Alanine [periplasm]

123. Arginine/ornithine antiporter (periplasm)
   L-Arginine [periplasm] + Ornithine [cytosol] <=> L-Arginine [cytosol] + Ornithine [periplasm]

124. L-arginine transport out via proton antiport (cytoplasm to periplasm)
   L-Arginine [cytosol] + H+ [periplasm] => L-Arginine [periplasm] + H+ [cytosol]

125. L-arginine transport via ABC system (periplasm), EC 3.6.3.21
   L-Arginine [periplasm] + ATP [cytosol] + H2O [cytosol] => ADP [cytosol] + L-Arginine [cytosol] + H+ [cytosol] + Phosphate [cytosol]
   Genes: CLOINNGCF_001406695_20085

126. Ornithine transport via ABC system (periplasm), EC 3.6.3.21
   ATP [cytosol] + H2O [cytosol] + Ornithine [periplasm] => ADP [cytosol] + H+ [cytosol] + Ornithine [cytosol] + Phosphate [cytosol]
   Genes: CLOINNGCF_001406695_13185

127. Arsenate reversible transport via symport (periplasm)
   Arsenate [periplasm] + H+ [periplasm] => Arsenate [cytosol] + H+ [cytosol]

128. Arsenate transporter via sodium antiport (periplasm)
   Arsenate [cytosol] + Sodium [periplasm] => Arsenate [periplasm] + Sodium [cytosol]
   Genes: CLOINNGCF_001406695_02235

129. Chromate transport via ABC system (periplasm)
   ATP [cytosol] + Chromate [periplasm] + H2O [cytosol] => ADP [cytosol] + Chromate [cytosol] + H+ [cytosol] + Phosphate [cytosol]
   Genes: CLOINNGCF_001406695_03510 or CLOINNGCF_001406695_13090

130. Chromate transport out via proton antiport (cytoplasm to periplasm)
   Chromate [cytosol] + H+ [periplasm] => Chromate [periplasm] + H+ [cytosol]
   Genes: CLOINNGCF_001406695_19930

131. L-cysteine export via ABC system (cytoplasm to periplasm), EC 3.6.3.21
   ATP [cytosol] + L-Cysteine [cytosol] + H2O [cytosol] => ADP [cytosol] + L-Cysteine [periplasm] + H+ [cytosol] + Phosphate [cytosol]
   Genes: CLOINNGCF_001406695_18515

132. L-cysteine uptake via ABC system (periplasm), EC 3.6.3.21
   ATP [cytosol] + L-Cysteine [periplasm] + H2O [cytosol] => ADP [cytosol] + L-Cysteine [cytosol] + H+ [cytosol] + Phosphate [cytosol]
   Genes: CLOINNGCF_001406695_05515 or CLOINNGCF_001406695_20085

133. L-cysteine export via facilitated transport
   L-Cysteine [cytosol] => L-Cysteine [periplasm]
   Genes: CLOINNGCF_001406695_02795 or CLOINNGCF_001406695_12690

134. Glutathione export via ABC system (cytoplasm to periplasm)
   ATP [cytosol] + Reduced glutathione [cytosol] + H2O [cytosol] => ADP [cytosol] + Reduced glutathione [periplasm] + H+ [cytosol] + Phosphate [cytosol]
   Genes: CLOINNGCF_001406695_06900 or CLOINNGCF_001406695_18515

135. Reduced glutathione via ABC system (periplasm)
   ATP [cytosol] + Reduced glutathione [periplasm] + H2O [cytosol] => ADP [cytosol] + Reduced glutathione [cytosol] + H+ [cytosol] + Phosphate [cytosol]
   Genes: CLOINNGCF_001406695_09420

136. L-lysine transport via ABC system (periplasm), EC 3.6.3.21
   ATP [cytosol] + H2O [cytosol] + L-Lysine [periplasm] => ADP [cytosol] + H+ [cytosol] + L-Lysine [cytosol] + Phosphate [cytosol]
   Genes: CLOINNGCF_001406695_09340 or CLOINNGCF_001406695_13185

137. L-lysine transport out via proton antiport (cytoplasm to periplasm)
   H+ [periplasm] + L-Lysine [cytosol] => H+ [cytosol] + L-Lysine [periplasm]

138. L-valine transport via ABC system (periplasm)
   ATP [cytosol] + H2O [cytosol] + L-Valine [periplasm] => ADP [cytosol] + H+ [cytosol] + Phosphate [cytosol] + L-Valine [cytosol]
   Genes: CLOINNGCF_001406695_17930 or CLOINNGCF_001406695_17935 or (CLOINNGCF_001406695_17930 and CLOINNGCF_001406695_17935) or (CLOINNGCF_001406695_17935 and CLOINNGCF_001406695_17945) or (CLOINNGCF_001406695_17930 and CLOINNGCF_001406695_17935 and CLOINNGCF_001406695_17945)

139. L-valine transport out via proton antiport (periplasm)
   H+ [periplasm] + L-Valine [cytosol] => H+ [cytosol] + L-Valine [periplasm]
   Genes: CLOINNGCF_001406695_09740

140. L-valine reversible transport via proton symport (periplasm)
   H+ [periplasm] + L-Valine [periplasm] => H+ [cytosol] + L-Valine [cytosol]
   Genes: CLOINNGCF_001406695_09740

Genes: CLOINNGCF_001406695_01470, CLOINNGCF_001406695_08905, CLOINNGCF_001406695_15940, CLOINNGCF_001406695_09420, CLOINNGCF_001406695_09425, CLOINNGCF_001406695_17935, CLOINNGCF_001406695_17930, CLOINNGCF_001406695_17945, CLOINNGCF_001406695_20085, CLOINNGCF_001406695_02235, CLOINNGCF_001406695_05635, CLOINNGCF_001406695_12370, CLOINNGCF_001406695_07425, CLOINNGCF_001406695_01460, CLOINNGCF_001406695_00180, CLOINNGCF_001406695_00190, CLOINNGCF_001406695_09395, CLOINNGCF_001406695_14885, CLOINNGCF_001406695_01410, CLOINNGCF_001406695_08100, CLOINNGCF_001406695_08105, CLOINNGCF_001406695_08110, CLOINNGCF_001406695_19585, CLOINNGCF_001406695_03510, CLOINNGCF_001406695_13090, CLOINNGCF_001406695_19930, CLOINNGCF_001406695_01310, CLOINNGCF_001406695_18515, CLOINNGCF_001406695_05515, CLOINNGCF_001406695_02795, CLOINNGCF_001406695_12690, CLOINNGCF_001406695_07605, CLOINNGCF_001406695_10130, CLOINNGCF_001406695_11775, CLOINNGCF_001406695_03055, CLOINNGCF_001406695_12815, CLOINNGCF_001406695_15065, CLOINNGCF_001406695_18560, CLOINNGCF_001406695_17830, CLOINNGCF_001406695_06135, CLOINNGCF_001406695_01715, CLOINNGCF_001406695_01605, CLOINNGCF_001406695_10960, CLOINNGCF_001406695_10965, CLOINNGCF_001406695_16980, CLOINNGCF_001406695_10430, CLOINNGCF_001406695_17375, CLOINNGCF_001406695_06165, CLOINNGCF_001406695_06285, CLOINNGCF_001406695_17745, CLOINNGCF_001406695_06900, CLOINNGCF_001406695_05885, CLOINNGCF_001406695_07025, CLOINNGCF_001406695_07030, CLOINNGCF_001406695_09340, CLOINNGCF_001406695_13185, CLOINNGCF_001406695_02000, CLOINNGCF_001406695_17840, CLOINNGCF_001406695_06575, CLOINNGCF_001406695_06565, CLOINNGCF_001406695_06570, CLOINNGCF_001406695_14940, CLOINNGCF_001406695_06965, CLOINNGCF_001406695_03625, CLOINNGCF_001406695_01345, CLOINNGCF_001406695_03535, CLOINNGCF_001406695_03545, CLOINNGCF_001406695_13950, CLOINNGCF_001406695_13975, CLOINNGCF_001406695_00355, CLOINNGCF_001406695_05755, CLOINNGCF_001406695_08600, CLOINNGCF_001406695_11230, CLOINNGCF_001406695_14545, CLOINNGCF_001406695_06140, CLOINNGCF_001406695_14230, CLOINNGCF_001406695_18690, CLOINNGCF_001406695_13670, CLOINNGCF_001406695_14160, CLOINNGCF_001406695_09740

Subsystem: Transport, Inner Membrane